One subsystem of F_prausnitzii_A2165 (cumbof/muODE), a genome-scale metabolic model of an organism or community that the file does not name: 33 reactions and 2 genes.

1. Succinyl-CoA:acetyl-CoA C-acyltransferase, EC 2.3.1.16, 2.3.1.9
   CoA + 3-Oxoadipyl-CoA -> Acetyl-CoA + Succinyl-CoA  (cytosol)
   Genes: CP022479_1_355
   KEGG R00829; MetaNetX MNXR94967

2. (S)-3-Hydroxybutanoyl-CoA:NAD+ oxidoreductase, EC 1.1.1.35
   NAD + (S)-3-Hydroxybutyryl-CoA <-> H+ + NADH + Acetoacetyl-CoA  (cytosol)
   Genes: CP022479_1_353
   KEGG R01975; MetaNetX MNXR100541

3. 3-Hydroxypropionyl-CoA hydro-lyase, EC 4.2.1.116
   3-Hydroxypropanoyl-CoA <-> H2O + Acrylyl-CoA  (cytosol)
   KEGG R03045; MetaNetX MNXR100691

4. (S)-3-Hydroxydodecanoyl-CoA hydro-lyase, EC 4.2.1.74
   (S)-3-Hydroxydodecanoyl-CoA <-> H2O + (2E)-Dodecenoyl-CoA  (cytosol)
   KEGG R04170; MetaNetX MNXR97890

5. (2S,3S)-3-Hydroxy-2-methylbutanoyl-CoA hydro-liase, EC 4.2.1.150
   2-methyl-3-hydroxy-butyryl-CoA <-> H2O + Tiglyl-CoA  (cytosol)
   KEGG R04204; MetaNetX MNXR97894

6. (S)-3-Hydroxyisobutyryl-CoA hydro-lyase, EC 4.2.1.150
   H2O + Methacrylyl-CoA <-> (S)-3-Hydroxyisobutyryl-CoA  (cytosol)
   MetaNetX MNXR97885

7. (S)-3-Hydroxyhexadecanoyl-CoA:NAD+ oxidoreductase, EC 1.1.1.35
   NAD + (S)-3-Hydroxyhexadecanoyl-CoA <-> H+ + NADH + 3-Oxopalmitoyl-CoA  (cytosol)
   Genes: CP022479_1_353
   KEGG R04737; MetaNetX MNXR100548

8. (S)-3-Hydroxyhexadecanoyl-CoA hydro-lyase, EC 4.2.1.74
   (S)-3-Hydroxyhexadecanoyl-CoA <-> H2O + (2E)-Hexadecenoyl-CoA  (cytosol)
   KEGG R04738; MetaNetX MNXR97892

9. (S)-3-Hydroxydodecanoyl-CoA:NAD+ oxidoreductase, EC 1.1.1.35
   NAD + (S)-3-Hydroxydodecanoyl-CoA <-> H+ + NADH + 3-Oxododecanoyl-CoA  (cytosol)
   Genes: CP022479_1_353
   KEGG R04741; MetaNetX MNXR100546

10. (S)-Hydroxydecanoyl-CoA:NAD+ oxidoreductase, EC 1.1.1.35
   NAD + (S)-Hydroxydecanoyl-CoA <-> H+ + NADH + 3-Oxodecanoyl-CoA  (cytosol)
   Genes: CP022479_1_353
   KEGG R04743; MetaNetX MNXR100545

11. (S)-Hydroxydecanoyl-CoA hydro-lyase, EC 4.2.1.74
   (S)-Hydroxydecanoyl-CoA <-> H2O + (2E)-Decenoyl-CoA  (cytosol)
   KEGG R04744; MetaNetX MNXR97889

12. (S)-Hydroxyoctanoyl-CoA:NAD+ oxidoreductase, EC 1.1.1.35
   NAD + (S)-Hydroxyoctanoyl-CoA <-> H+ + NADH + 3-Oxooctanoyl-CoA  (cytosol)
   Genes: CP022479_1_353
   KEGG R04745; MetaNetX MNXR100544

13. (S)-Hydroxyoctanoyl-CoA hydro-lyase, EC 4.2.1.74
   (S)-Hydroxyoctanoyl-CoA <-> H2O + (2E)-Octenoyl-CoA  (cytosol)
   KEGG R04746; MetaNetX MNXR97888

14. (S)-Hydroxyhexanoyl-CoA:NAD+ oxidoreductase, EC 1.1.1.35
   NAD + (S)-Hydroxyhexanoyl-CoA <-> H+ + NADH + 3-Oxohexanoyl-CoA  (cytosol)
   Genes: CP022479_1_353
   KEGG R04748; MetaNetX MNXR100543

15. (S)-Hydroxyhexanoyl-CoA hydro-lyase, EC 4.2.1.74
   (S)-Hydroxyhexanoyl-CoA <-> H2O + (2E)-Hexenoyl-CoA  (cytosol)
   KEGG R04749; MetaNetX MNXR97886

16. 3alpha,7alpha,24-trihydroxy-5beta-cholestanoyl-CoA:NAD+ oxidoreductase, EC 1.1.1.35
   NAD + 3alpha,7alpha,24-Trihydroxy-5beta-cholestanoyl-CoA <-> H+ + NADH + 3alpha,7alpha-Dihydroxy-5beta-24-oxocholestanoyl-CoA  (cytosol)
   Genes: CP022479_1_353
   KEGG R04810; MetaNetX MNXR109134

17. 3alpha,7alpha,12alpha,24-tetrahydroxy-5beta-cholestanoyl-CoA:NAD+ oxidoreductase, EC 1.1.1.35
   NAD + 3alpha,7alpha,12alpha,24-Tetrahydroxy-5beta-cholestanoyl-CoA <-> H+ + NADH + 3alpha,7alpha,12alpha-Trihydroxy-5beta-24-oxocholestanoyl-CoA  (cytosol)
   Genes: CP022479_1_353
   KEGG R04812; MetaNetX MNXR109136

18. 3alpha,7alpha,12alpha,24-tetrahydroxy-5beta-cholestanoyl-CoA:NAD+ oxidoreductase, EC 1.1.1.35
   NAD + (24R,25R)-3alpha,7alpha,12alpha,24-Tetrahydroxy-5beta-cholestan-26- oyl-CoA <-> H+ + NADH + 3alpha,7alpha,12alpha-Trihydroxy-5beta-24-oxocholestanoyl-CoA  (cytosol)
   Genes: CP022479_1_353

19. (3S)-3-Hydroxyacyl-CoA:NAD+ oxidoreductase, EC 1.1.1.35
   NAD + (Hydroxymethylphenyl)succinyl-CoA <-> H+ + NADH + Benzoylsuccinyl-CoA  (cytosol)
   Genes: CP022479_1_353
   KEGG R05575; MetaNetX MNXR109693

20. (S)-3-hydroxyacyl-CoA:NAD+ oxidoreductase, EC 1.1.1.35
   H+ + NADH + 3-Oxoadipyl-CoA -> NAD + (3S)-3-Hydroxyadipyl-CoA  (cytosol)
   Genes: CP022479_1_353
   KEGG R06941; MetaNetX MNXR100555

21. (3S)-3-Hydroxyacyl-CoA:NAD+ oxidoreductase, EC 1.1.1.35
   NAD + (S)-3-Hydroxyacyl-CoA <-> H+ + NADH + 3-Oxoacyl-CoA  (cytosol)
   Genes: CP022479_1_353
   KEGG R01778; MetaNetX MNXR100551

22. (3S)-3-Hydroxyacyl-CoA hydro-lyase, EC 4.2.1.74
   (S)-3-Hydroxyacyl-CoA <-> H2O + trans-2-Enoyl-CoA  (cytosol)
   KEGG R02685; MetaNetX MNXR107667

23. (S)-3-Hydroxytetradecanoyl-CoA:NAD+ oxidoreductase, EC 1.1.1.35
   H+ + NADH + 3-Oxotetradecanoyl-CoA -> NAD + (S)-3-Hydroxytetradecanoyl-CoA  (cytosol)
   Genes: CP022479_1_353
   KEGG R04739; MetaNetX MNXR100547

24. (S)-3-Hydroxytetradecanoyl-CoA hydro-lyase, EC 4.2.1.74
   (S)-3-Hydroxytetradecanoyl-CoA <-> H2O + (2E)-Tetradecenoyl-CoA  (cytosol)
   KEGG R04740; MetaNetX MNXR97891

25. rxn07679, EC 4.2.1.74
   3-Hydroxy-OPC8-CoA <-> H2O + trans-2-Enoyl-OPC8-CoA  (cytosol)
   KEGG R07889; MetaNetX MNXR111472

26. rxn07680, EC 1.1.1.35
   NAD + 3-Hydroxy-OPC8-CoA <-> H+ + NADH + 3-Oxo-OPC8-CoA  (cytosol)
   Genes: CP022479_1_353
   KEGG R07890; MetaNetX MNXR111473

27. rxn07683, EC 4.2.1.74
   3-Hydroxy-OPC6-CoA <-> H2O + trans-2-Enoyl-OPC6-CoA  (cytosol)
   KEGG R07893; MetaNetX MNXR111476

28. rxn07684, EC 1.1.1.35
   NAD + 3-Hydroxy-OPC6-CoA <-> H+ + NADH + 3-Oxo-OPC6-CoA  (cytosol)
   Genes: CP022479_1_353
   KEGG R07894; MetaNetX MNXR111477

29. rxn07687, EC 4.2.1.74
   3-Hydroxy-OPC4-CoA <-> H2O + trans-2-Enoyl-OPC4-CoA  (cytosol)
   KEGG R07897; MetaNetX MNXR111480

30. rxn07688, EC 1.1.1.35
   NAD + 3-Hydroxy-OPC4-CoA <-> H+ + NADH + 3-Oxo-OPC4-CoA  (cytosol)
   Genes: CP022479_1_353
   KEGG R07898; MetaNetX MNXR111481

31. 3-hydroxy-5-methylhex-4-enoyl-CoA:NAD+ oxidoreductase, EC 1.1.1.35
   NAD + 3-Hydroxy-5-methylhex-4-enoyl-CoA <-> H+ + NADH + 5-Methyl-3-oxo-4-hexenoyl-CoA  (cytosol)
   Genes: CP022479_1_353
   KEGG R08094; MetaNetX MNXR111673

32. 3-hydroxyacyl-CoA dehydrogenase (3-oxooctadecanoyl-CoA), EC 1.1.1.35
   NAD + (S)-3-Hydroxyoctadecanoyl-CoA -> H+ + NADH + 3-Oxostearoyl-CoA  (cytosol)
   Genes: CP022479_1_353

33. 3-Hydroxy-2-methylpropanoate:NAD+ oxidoreductase, EC 1.1.1.35
   NAD + (2R)-3-hydroxy-2-methylpropanoate <-> H+ + NADH + (2S)-2-methyl-3-oxopropanoate  (cytosol)
   Genes: CP022479_1_353

Subsystem: phenylacetate degradation I (aerobic)